Gut microbiome atlas model msp_0043: Aminoacyl-tRNA biosynthesis
Organism: Bacteroides coprocola (metagenomic species pangenome msp_0043)
18 reactions.
The model file names no subsystems; reactions are grouped by the subsystem or pathway that their identifiers have in BiGG, VMH, KEGG or MetaCyc, so a group may be only a fragment of its pathway.

1. L-Tyrosine:tRNA(Tyr) ligase (AMP-forming), EC 6.1.1.1
   ATP + H+ + L-Tyrosine + tRNA(Tyr) → PPi + AMP + L-Tyrosyl-tRNA(Tyr)  (cytosol)

2. L-Alanine:tRNA(Ala) ligase (AMP-forming), EC 6.1.1.7
   ATP + L-Alanine + H+ + tRNA(Ala) → PPi + AMP + L-Alanyl-tRNA  (cytosol)

3. L-Arginine:tRNA(Arg) ligase (AMP-forming), EC 6.1.1.19
   ATP + L-Arginine + H+ + tRNA(Arg) → PPi + AMP + L-Arginyl-tRNA  (cytosol)

4. L-Asparagine:tRNA(Asn) ligase (AMP-forming), EC 6.1.1.22
   ATP + H+ + L-Asparagine + tRNA(Asn) → PPi + AMP + Asn-tRNA(Asn)  (cytosol)

5. L-Cysteine:tRNA(Cys) ligase (AMP-forming), EC 6.1.1.16
   ATP + H+ + L-Cysteine + tRNA(Cys) → PPi + AMP + L-Cysteinyl-tRNA(Cys)  (cytosol)

6. L-Glutamine:tRNA(Gln) ligase (AMP-forming), EC 6.1.1.18
   ATP + L-Glutamine + H+ + tRNA(Gln) → PPi + AMP + Gln-tRNA(Gln)  (cytosol)

7. Glycine:tRNA(Gly) ligase (AMP-forming), EC 6.1.1.14
   ATP + Glycine + H+ + tRNA(Gly) → PPi + AMP + Glycyl-tRNA(Gly)  (cytosol)

8. L-Histidine:tRNA(His) ligase (AMP-forming), EC 6.1.1.21
   ATP + H+ + L-Histidine + tRNA(His) → PPi + AMP + L-Histidyl-tRNA(His)  (cytosol)

9. L-Isoleucine:tRNA(Ile) ligase (AMP-forming), EC 6.1.1.5
   ATP + H+ + L-Isoleucine + tRNA(Ile) → PPi + AMP + L-Isoleucyl-tRNA(Ile)  (cytosol)

10. L-Leucine:tRNA(Leu) ligase (AMP-forming), EC 6.1.1.4
   ATP + H+ + L-Leucine + tRNA(Leu) → PPi + AMP + L-Leucyl-tRNA  (cytosol)

11. L-Methionine:tRNAMet ligase (AMP-forming), EC 6.1.1.10
   ATP + L-Methionine + H+ + tRNA(Met) → PPi + AMP + L-Methionyl-tRNA  (cytosol)

12. L-Phenylalanine:tRNA(Ala) ligase (AMP-forming), EC 6.1.1.20
   ATP + L-Phenylalanine + H+ + tRNA(Phe) → PPi + AMP + L-Phenylalanyl-tRNA(Phe)  (cytosol)

13. L-Proline:tRNA(Pro) ligase (AMP-forming), EC 6.1.1.15
   ATP + H+ + L-Proline + tRNA(Pro) → PPi + AMP + L-Prolyl-tRNA(Pro)  (cytosol)

14. L-Serine:tRNA(Ser) ligase (AMP-forming), EC 6.1.1.11
   ATP + L-Serine + tRNA(Ser) → PPi + AMP + L-Seryl-tRNA(Ser)  (cytosol)

15. L-Threonine:tRNA(Thr) ligase (AMP-forming), EC 6.1.1.3
   ATP + L-Threonine + tRNA(Thr) → PPi + AMP + L-Threonyl-tRNA(Thr)  (cytosol)

16. L-Tryptophan -tRNA(Trp) ligase (AMP-forming), EC 6.1.1.2
   ATP + L-Tryptophan + H+ + tRNA(Trp) → PPi + AMP + L-Tryptophanyl-tRNA(Trp)  (cytosol)

17. L-Valine:tRNAVal ligase (AMP-forming), EC 6.1.1.9
   ATP + H+ + L-Valine + tRNA(Val) → PPi + AMP + L-Valyl-tRNA(Val)  (cytosol)

18. L-Aspartate:tRNA(Asp) ligase (AMP-forming), EC 6.1.1.12, 6.1.1.23
   ATP + L-Aspartate + H+ + tRNA(Asp) → PPi + AMP + L-Aspartyl-tRNA(Asp)  (cytosol)